Biosynthesis of unsaturated fatty acids - Salmonella enterica subsp. enterica serovar Enteritidis EC20090135
KEGG pathway sena01040
Organism: Salmonella enterica subsp. enterica serovar Enteritidis EC20090135 (Prokaryotes > Bacteria > Enterobacteria > Salmonella)
The steps and any description are KEGG's general ones. This genome's genes are matched to them by orthology.
Class: Metabolism > Lipid metabolism

Reactions:
Palmitoyl-CoA => Hexadecanoic acid. Palmitoyl-CoA + H2O <=> CoA + Hexadecanoic acid (R01274, EC 3.1.2.2, 3.1.2.20, 3.1.2.-). Catalysed by acyl-CoA thioesterase I: AU38_02485; acyl-CoA thioesterase II: AU38_02275; acyl-CoA thioesterase: AU38_06680.
